Beta oxidation of unsaturated fatty acids (n-9) (peroxisomal) in Homo sapiens
Subsystem of blankName (MetNetComp/sbml2escher), a genome-scale metabolic model of Homo sapiens. It holds 38 reactions and 9 genes.

- FAD + hexacosenoyl-CoA -> FADH2 + trans,cis-2,17-hexacosadienoyl-CoA in the peroxisome. MAR03326 (EC 1.3.3.6), encoded by ACOX3 or ACOX1.
- H2O + trans,cis-2,17-hexacosadienoyl-CoA -> 3(S)-hydroxy-hexacosenoyl-CoA in the peroxisome. MAR03327 (EC 4.2.1.17), encoded by HADHA and EHHADH and ECI1 and ECI2.
- 3(S)-hydroxy-hexacosenoyl-CoA + NAD+ -> 3-oxo-hexacosenoyl-CoA + H+ + NADH in the peroxisome. MAR03328 (EC 1.1.1.35, 1.1.1.211), encoded by ACAA1 and EHHADH and HSD17B4.
- 3-oxo-hexacosenoyl-CoA + CoA -> (15Z)-tetracosenoyl-CoA + acetyl-CoA in the peroxisome. MAR03329 (EC 2.3.1.16), encoded by ACAA1 and MYO5B.
- (15Z)-tetracosenoyl-CoA + FAD -> FADH2 + trans,cis-2,15-tetracosadienoyl-CoA in the peroxisome. MAR03330 (EC 1.3.3.6), encoded by ACOX3 or ACOX1.
- H2O + trans,cis-2,15-tetracosadienoyl-CoA -> 3(S)-hydroxy-cis-15-tetracosaenoyl-CoA in the peroxisome. MAR03331 (EC 4.2.1.17), encoded by HADHA and EHHADH and ECI1 and ECI2.
- 3(S)-hydroxy-cis-15-tetracosaenoyl-CoA + NAD+ -> 3-oxo-cis-15-tetracosaenoyl-CoA + H+ + NADH in the peroxisome. MAR03332 (EC 1.1.1.35, 1.1.1.211), encoded by ACAA1 and EHHADH and HSD17B4.
- 3-oxo-cis-15-tetracosaenoyl-CoA + CoA -> (13Z)-docosenoyl-CoA + acetyl-CoA in the peroxisome. MAR03333 (EC 2.3.1.16), encoded by ACAA1 and MYO5B.
- (13Z)-docosenoyl-CoA + FAD -> FADH2 + trans,cis-2,13-docosadienoyl-CoA in the peroxisome. MAR03334 (EC 1.3.3.6), encoded by ACOX3 or ACOX1.
- H2O + trans,cis-2,13-docosadienoyl-CoA -> 3(S)-hydroxy-13-cis-docosenoyl-CoA in the peroxisome. MAR03335 (EC 4.2.1.17), encoded by HADHA and EHHADH and ECI1 and ECI2.
- 3(S)-hydroxy-13-cis-docosenoyl-CoA + NAD+ -> 3-oxo-13cis-docosenoyl-CoA + H+ + NADH in the peroxisome. MAR03336 (EC 1.1.1.35, 1.1.1.211), encoded by ACAA1 and EHHADH and HSD17B4.
- 3-oxo-13cis-docosenoyl-CoA + CoA -> (11Z)-eicosenoyl-CoA + acetyl-CoA in the peroxisome. MAR03337 (EC 2.3.1.16), encoded by ACAA1 and MYO5B.
- (11Z)-eicosenoyl-CoA + FAD -> FADH2 + trans,cis-2,11-eicosadienoyl-CoA in the peroxisome. MAR03338 (EC 1.3.3.6), encoded by ACOX3 or ACOX1.
- H2O + trans,cis-2,11-eicosadienoyl-CoA -> 3(S)-hydroxy-11-cis-eicosenoyl-CoA in the peroxisome. MAR03339 (EC 4.2.1.17), encoded by HADHA and EHHADH and ECI1 and ECI2.
- 3(S)-hydroxy-11-cis-eicosenoyl-CoA + NAD+ -> 3-oxo-11-cis-eicosenoyl-CoA + H+ + NADH in the peroxisome. MAR03340 (EC 1.1.1.35, 1.1.1.211), encoded by ACAA1 and EHHADH and HSD17B4.
- 3-oxo-11-cis-eicosenoyl-CoA + CoA -> acetyl-CoA + oleoyl-CoA in the peroxisome. MAR03341 (EC 2.3.1.16), encoded by ACAA1 and MYO5B.
- FAD + oleoyl-CoA -> FADH2 + trans,cis-octadeca-2,9-dienoyl-CoA in the peroxisome. MAR03342 (EC 1.3.3.6), encoded by ACOX3 or ACOX1.
- H2O + trans,cis-octadeca-2,9-dienoyl-CoA -> (S)-3-hydroxyoleyleoyl-CoA in the peroxisome. MAR03343 (EC 4.2.1.17), encoded by HADHA and EHHADH and ECI1 and ECI2.
- (S)-3-hydroxyoleyleoyl-CoA + NAD+ -> 3-oxooleoyl-CoA + H+ + NADH in the peroxisome. MAR03344 (EC 1.1.1.35, 1.1.1.211), encoded by ACAA1 and EHHADH and HSD17B4.
- 3-oxooleoyl-CoA + CoA -> 7-hexadecenoyl-CoA + acetyl-CoA in the peroxisome. MAR03345 (EC 2.3.1.16), encoded by ACAA1 and MYO5B.
- 7-hexadecenoyl-CoA + FAD -> FADH2 + trans,cis-hexadeca-2,7-dienoyl-CoA in the peroxisome. MAR03346 (EC 1.3.3.6), encoded by ACOX3 or ACOX1. PMID 1047780, 8973539, 11135616.
- H2O + trans,cis-hexadeca-2,7-dienoyl-CoA -> (S)-3-hydroxy-7-hexadecenoyl-CoA in the peroxisome. MAR03347 (EC 4.2.1.17), encoded by HADHA and EHHADH and ECI1 and ECI2. PMID 9920399, 10407780, 9568246, 7923814.
- (S)-3-hydroxy-7-hexadecenoyl-CoA + NAD+ -> 3-oxo-7-hexadecenoyl-CoA + H+ + NADH in the peroxisome. MAR03348 (EC 1.1.1.35, 1.1.1.211), encoded by ACAA1 and EHHADH and HSD17B4. PMID 7923814, 8319713, 11427448, 9920399.
- 3-oxo-7-hexadecenoyl-CoA + CoA -> 5-tetradecenoyl-CoA + acetyl-CoA in the peroxisome. MAR03349 (EC 2.3.1.16), encoded by ACAA1 and MYO5B. PMID 7923814, 9920399, 9568246.
- 5-tetradecenoyl-CoA + FAD -> FADH2 + trans,cis-myristo-2,5-dienoyl-CoA in the peroxisome. MAR03350 (EC 1.3.3.6), encoded by ACOX3 or ACOX1. PMID 1047780, 8973539, 11135616.
- H2O + trans,cis-myristo-2,5-dienoyl-CoA -> cis-(3S)-hydroxytetradec-5-enoyl-CoA in the peroxisome. MAR03351 (EC 4.2.1.17), encoded by HADHA and EHHADH and ECI1 and ECI2. PMID 9568246, 7923814, 9920399, 10407780.
- cis-(3S)-hydroxytetradec-5-enoyl-CoA + NAD+ -> 3-oxomyrist-5-enoyl-CoA + H+ + NADH in the peroxisome. MAR03352 (EC 1.1.1.35, 1.1.1.211), encoded by ACAA1 and EHHADH and HSD17B4. PMID 8319713, 11427448, 9920399, 7923814.
- 3-oxomyrist-5-enoyl-CoA + CoA -> (3Z)-dodecenoyl-CoA + acetyl-CoA in the peroxisome. MAR03353 (EC 2.3.1.16), encoded by ACAA1 and MYO5B. PMID 9920399, 9568246, 7923814.
- (2E)-dodecenoyl-CoA <-> (3Z)-dodecenoyl-CoA in the peroxisome. 3-cis-Dodecenoyl-CoA delta3-cis-delta2-trans-isomerase (EC 5.3.3.8), encoded by HADHA and EHHADH and ECI1 and ECI2. PMID 8486162.
- (2E)-dodecenoyl-CoA <-> (5Z)-dodecenoyl-CoA in the peroxisome. MAR03375 (EC 5.3.3.8), encoded by HADHA and EHHADH and ECI1 and ECI2.
- FAD + palmitoleoyl-CoA <-> FADH2 + trans,cis-hexadeca-2,9-dienoyl-CoA in the peroxisome. MAR03276 (EC 1.3.99.3, 1.3.3.6), encoded by ACOX3 or ACOX1. PMID 1047780, 11135616, 8973539.
- H2O + trans,cis-hexadeca-2,9-dienoyl-CoA -> (S)-3-hydroxypalmitoleoyl-CoA in the peroxisome. MAR03365 (EC 4.2.1.17), encoded by HADHA and EHHADH and ECI1 and ECI2. PMID 9920399, 10407780, 9568246, 7923814.
- (S)-3-hydroxypalmitoleoyl-CoA + NAD+ -> 3-oxopalmitoleoyl-CoA + H+ + NADH in the peroxisome. MAR03367 (EC 1.1.1.35, 1.1.1.211), encoded by ACAA1 and EHHADH and HSD17B4. PMID 7923814, 8319713, 11427448, 9920399.
- 3-oxopalmitoleoyl-CoA + CoA -> (7Z)-tetradecenoyl-CoA + acetyl-CoA in the peroxisome. MAR03368 (EC 2.3.1.16), encoded by ACAA1 and MYO5B. PMID 7923814, 9920399, 9568246.
- (7Z)-tetradecenoyl-CoA + FAD <-> FADH2 + trans,cis-myristo-2,7-dienoyl-CoA in the peroxisome. MAR03289 (EC 1.3.99.3, 1.3.3.6), encoded by ACOX3 or ACOX1. PMID 1047780, 11135616, 8973539.
- H2O + trans,cis-myristo-2,7-dienoyl-CoA -> cis-(3S)-hydroxytetradec-7-enoyl-CoA in the peroxisome. MAR03370 (EC 4.2.1.17), encoded by HADHA and EHHADH and ECI1 and ECI2. PMID 9568246, 7923814, 9920399, 10407780.
- cis-(3S)-hydroxytetradec-7-enoyl-CoA + NAD+ -> 3-oxomyrist-7-enoyl-CoA + H+ + NADH in the peroxisome. MAR03372 (EC 1.1.1.35, 1.1.1.211), encoded by ACAA1 and EHHADH and HSD17B4. PMID 8319713, 11427448, 9920399, 7923814.
- 3-oxomyrist-7-enoyl-CoA + CoA -> (5Z)-dodecenoyl-CoA + acetyl-CoA in the peroxisome. MAR03373 (EC 2.3.1.16), encoded by ACAA1 and MYO5B. PMID 9920399, 9568246, 7923814.